Biosynthesis of nucleotide sugars - Bdellovibrio bacteriopascens
KEGG pathway bdv01250
Organism: Bdellovibrio bacteriopascens (Prokaryotes > Bacteria > Bdellovibrionota > Bdellovibrio)
Projected from a reference pathway through KEGG orthologs, so not all of it need apply to this organism.
Only part of this genome's gene assignments is listed here.
Class: Pathway map

UDP-GlcNAc biosynthesis, prokaryotes, Fru-6P => UDP-GlcNAc (module M00909, complete in this genome)
Step 1: D-Fructose 6-phosphate => D-Glucosamine 6-phosphate. Reaction R00768.
Step 2: D-Glucosamine 6-phosphate => alpha-D-Glucosamine 1-phosphate. Reaction R02060.
Step 3: alpha-D-Glucosamine 1-phosphate => N-Acetyl-alpha-D-glucosamine 1-phosphate. Acetyl-CoA + alpha-D-Glucosamine 1-phosphate <=> CoA + N-Acetyl-alpha-D-glucosamine 1-phosphate (R05332, EC 2.3.1.157). Catalysed by bifunctional UDP-N-acetylglucosamine pyrophosphorylase / glucosamine-1-phosphate N-acetyltransferase: glmU (QJS83_00865).
Step 4: N-Acetyl-alpha-D-glucosamine 1-phosphate => UDP-N-acetyl-alpha-D-glucosamine. UTP + N-Acetyl-alpha-D-glucosamine 1-phosphate <=> Diphosphate + UDP-N-acetyl-alpha-D-glucosamine (R00416, EC 2.7.7.23). Catalysed by bifunctional UDP-N-acetylglucosamine pyrophosphorylase / glucosamine-1-phosphate N-acetyltransferase: glmU.

Modules complete in this genome
* UDP-GlcNAc biosynthesis, prokaryotes, Fru-6P => UDP-GlcNAc (M00909)
* UDP-MurNAc biosynthesis, Fru-6P => UDP-MurNAc (M00995)
